One subsystem of Evidenced-Zma-Model_SEED_model (cropsinsilico/tissue-specific-FBA-models), a genome-scale metabolic model of Zea mays: 10 reactions and 11 genes.
The model file names no subsystems; reactions are grouped by the subsystem or pathway that their identifiers have in BiGG, VMH, KEGG or MetaCyc, so a group may be only a fragment of its pathway.

1. 2-(3'-methylthio)hexylmalate hydroxymutase, EC 5.4.4.-
   2-(6'-Methylthio)hexylmalate ⇌ 3-(6'-Methylthio)hexylmalate  (cytosol_0)
   Genes: GRMZM2G133988_T01.CDS or GRMZM2G370852_T02.CDS or GRMZM5G840002_T02.CDS or GRMZM2G010044_T03.CDS or GRMZM2G370852_T01.CDS or GRMZM2G010044_T02.CDS or GRMZM2G370852_T03.CDS or GRMZM2G010044_T01.CDS or GRMZM2G010044_T04.CDS or GRMZM5G840002_T03.CDS or GRMZM5G840002_T01.CDS

2. 2-(3'-methylthio)hexylmalate hydroxymutase, EC 5.4.4.-
   2-(6'-Methylthio)hexylmalate ⇌ 3-(6'-Methylthio)hexylmalate  (plastid_0)
   Genes: GRMZM2G133988_T01.CDS or GRMZM2G370852_T02.CDS or GRMZM5G840002_T02.CDS or GRMZM2G010044_T03.CDS or GRMZM2G370852_T01.CDS or GRMZM2G010044_T02.CDS or GRMZM2G370852_T03.CDS or GRMZM2G010044_T01.CDS or GRMZM2G010044_T04.CDS or GRMZM5G840002_T03.CDS or GRMZM5G840002_T01.CDS

3. 2-(3'-methylthio)butylmalate hydroxymutase, EC 5.4.4.-
   2-(4'-Methylthio)butylmalate ⇌ 3-(4'-Methylthio)butylmalate  (cytosol_0)
   Genes: GRMZM2G133988_T01.CDS or GRMZM2G370852_T02.CDS or GRMZM5G840002_T02.CDS or GRMZM2G010044_T03.CDS or GRMZM2G370852_T01.CDS or GRMZM2G010044_T02.CDS or GRMZM2G370852_T03.CDS or GRMZM2G010044_T01.CDS or GRMZM2G010044_T04.CDS or GRMZM5G840002_T03.CDS or GRMZM5G840002_T01.CDS

4. 2-(3'-methylthio)butylmalate hydroxymutase, EC 5.4.4.-
   2-(4'-Methylthio)butylmalate ⇌ 3-(4'-Methylthio)butylmalate  (plastid_0)
   Genes: GRMZM2G133988_T01.CDS or GRMZM2G370852_T02.CDS or GRMZM5G840002_T02.CDS or GRMZM2G010044_T03.CDS or GRMZM2G370852_T01.CDS or GRMZM2G010044_T02.CDS or GRMZM2G370852_T03.CDS or GRMZM2G010044_T01.CDS or GRMZM2G010044_T04.CDS or GRMZM5G840002_T03.CDS or GRMZM5G840002_T01.CDS

5. 2-(3'-methylthio)heptylmalate hydroxymutase, EC 5.4.4.-
   2-(7'-Methylthio)heptylmalate ⇌ 3-(7'-Methylthio)heptylmalate  (cytosol_0)
   Genes: GRMZM2G133988_T01.CDS or GRMZM2G370852_T02.CDS or GRMZM5G840002_T02.CDS or GRMZM2G010044_T03.CDS or GRMZM2G370852_T01.CDS or GRMZM2G010044_T02.CDS or GRMZM2G370852_T03.CDS or GRMZM2G010044_T01.CDS or GRMZM2G010044_T04.CDS or GRMZM5G840002_T03.CDS or GRMZM5G840002_T01.CDS

6. 2-(3'-methylthio)heptylmalate hydroxymutase, EC 5.4.4.-
   2-(7'-Methylthio)heptylmalate ⇌ 3-(7'-Methylthio)heptylmalate  (plastid_0)
   Genes: GRMZM2G133988_T01.CDS or GRMZM2G370852_T02.CDS or GRMZM5G840002_T02.CDS or GRMZM2G010044_T03.CDS or GRMZM2G370852_T01.CDS or GRMZM2G010044_T02.CDS or GRMZM2G370852_T03.CDS or GRMZM2G010044_T01.CDS or GRMZM2G010044_T04.CDS or GRMZM5G840002_T03.CDS or GRMZM5G840002_T01.CDS

7. 2-(3'-methylthio)propylmalate hydroxymutase, EC 5.4.4.-
   2-(3'-Methylthio)propylmalate ⇌ 3-(3'-Methylthio)propylmalate  (cytosol_0)
   Genes: GRMZM2G133988_T01.CDS or GRMZM2G370852_T02.CDS or GRMZM5G840002_T02.CDS or GRMZM2G010044_T03.CDS or GRMZM2G370852_T01.CDS or GRMZM2G010044_T02.CDS or GRMZM2G370852_T03.CDS or GRMZM2G010044_T01.CDS or GRMZM2G010044_T04.CDS or GRMZM5G840002_T03.CDS or GRMZM5G840002_T01.CDS

8. 2-(3'-methylthio)propylmalate hydroxymutase, EC 5.4.4.-
   2-(3'-Methylthio)propylmalate ⇌ 3-(3'-Methylthio)propylmalate  (plastid_0)
   Genes: GRMZM2G133988_T01.CDS or GRMZM2G370852_T02.CDS or GRMZM5G840002_T02.CDS or GRMZM2G010044_T03.CDS or GRMZM2G370852_T01.CDS or GRMZM2G010044_T02.CDS or GRMZM2G370852_T03.CDS or GRMZM2G010044_T01.CDS or GRMZM2G010044_T04.CDS or GRMZM5G840002_T03.CDS or GRMZM5G840002_T01.CDS

9. 2-(3'-methylthio)pentylmalate hydroxymutase, EC 5.4.4.-
   2-(5'-Methylthio)pentylmalate ⇌ 3-(5'-Methylthio)pentylmalate  (cytosol_0)
   Genes: GRMZM2G133988_T01.CDS or GRMZM2G370852_T02.CDS or GRMZM5G840002_T02.CDS or GRMZM2G010044_T03.CDS or GRMZM2G370852_T01.CDS or GRMZM2G010044_T02.CDS or GRMZM2G370852_T03.CDS or GRMZM2G010044_T01.CDS or GRMZM2G010044_T04.CDS or GRMZM5G840002_T03.CDS or GRMZM5G840002_T01.CDS

10. 2-(3'-methylthio)pentylmalate hydroxymutase, EC 5.4.4.-
   2-(5'-Methylthio)pentylmalate ⇌ 3-(5'-Methylthio)pentylmalate  (plastid_0)
   Genes: GRMZM2G133988_T01.CDS or GRMZM2G370852_T02.CDS or GRMZM5G840002_T02.CDS or GRMZM2G010044_T03.CDS or GRMZM2G370852_T01.CDS or GRMZM2G010044_T02.CDS or GRMZM2G370852_T03.CDS or GRMZM2G010044_T01.CDS or GRMZM2G010044_T04.CDS or GRMZM5G840002_T03.CDS or GRMZM5G840002_T01.CDS

Subsystem: Glucosinolate biosynthesis